One subsystem of AGORA2 Campylobacter coli 2685, a genome-scale metabolic model of Campylobacter coli 2685, version 2.01: 3 reactions and 4 genes.

reaction | equation | compartment | EC | gene rule | PMID
NADPH protein-disulfide oxidoreductase | NADP+ + Protein dithiol <-> H+ + NADPH + Protein disulfide | cytosol | - | CCO112_RS00635 | -
triphosphoribosyl-dephospho-CoA synthase | ATP + Dephospho-CoA + H+ <-> Adenine + 2-(5-triphosphoribosyl)-3-dephospho-CoA | cytosol | - | CCO112_RS04315 or WP_002786098.1 | -
Peptide-methionine thioredoxin-disulfide S-oxidoreductase | H2O + Peptide-L-methionine + Oxidized thioredoxin <-> Peptide-L-methionine (R)-S-oxide + Reduced thioredoxin | cytosol | - | CCO112_RS06070 | -

Subsystem: Others